One subsystem of 1386968.3 (emmamglass/Bacterial_Pathogens_GENRE_Database), a genome-scale metabolic model of Francisella tularensis subsp. novicida PA10-7858: 14 reactions and 17 genes.
The model file names no subsystems; reactions are grouped by the subsystem or pathway that their identifiers have in BiGG, VMH, KEGG or MetaCyc, so a group may be only a fragment of its pathway.
Gene identifiers with a prefix, such as ftq:RO31_0798, appear to be sequence matches in KEGG and can belong to other species.

1. 2-Dehydro-3-deoxy-D-octonate-8-phosphate, EC 2.5.1.55, 4.1.2.16
   D-Arabinose5-phosphate + H2O + Phosphoenolpyruvate → 3-Deoxy-D-manno-octulosonate8-phosphate + Phosphate  (cytosol)
   Genes: ftq:RO31_0798

2. 3-Deoxy-Manno-Octulosonate-8-Phosphatase, EC 3.1.3.45
   H2O + 3-Deoxy-D-manno-octulosonate8-phosphate → Phosphate + KDO  (cytosol)
   Genes: ftn:FTN_0905

3. CTP:3-deoxy-D-manno-octulosonate cytidylyltransferase, EC 2.7.7.38
   KDO + CTP → CMP-KDO + PPi + H+  (cytosol)
   Genes: ftn:FTN_0683 or lyj:FKV23_08795

4. Cmp-3-Deoxy-D-Manno-Oct-2-Ulosonate:(Kdo)-Lipid Iva 3-Deoxy-D-Manno-Oct-2-Ulosonate Transferase, EC 2.4.99.13
   KDO-lipid IV(A) + CMP-KDO ⇌ kdo2-lipid iva + CMP + H+  (cytosol)
   Genes: ftu:FTT_1561

5. LAUROYLACYLTRAN-RXN, EC 2.3.1.-, 2.3.1.241
   kdo2-lipid iva + Dodecanoyl-ACP ⇌ Lauroyl-KDO2-lipid IV(A) + ACP  (cytosol)
   Genes: ftn:FTN_0072 or ftu:FTT_0231c

6. (3R)-3-Hydroxymyristoyl-[Acyl-Carrier Protein]:Udp-3-O-[(3R)-3-Hydroxymyristoyl]-Alpha-D-Glucosamine N-Acetyltransferase, EC 2.3.1.191
   UDP-2,3-bis(3-hydroxytetradecanoyl)glucosamine + ACP ⇌ UDP-3-O-(beta-hydroxymyristoyl)-D-glucosamine + HMA  (cytosol)
   Genes: ftn:FTN_1480 or ftn:FTN_0200

7. LpxC deacetylase, EC 3.5.1.108
   H2O + UDP-3-O-(beta-hydroxymyristoyl)-N-acetylglucosamine ⇌ Acetate + UDP-3-O-(beta-hydroxymyristoyl)-D-glucosamine  (cytosol)
   Genes: ftq:RO31_0216

8. (R)-3-Hydroxytetradecanoly-[Acyl-Carrier-Protein]:Udp-N-Acetyl-Glucosamine 3-O-(3-Hydroxytetradecanoyl)Transferase, EC 2.3.1.129
   UDP-N-acetylglucosamine + H+ + HMA ⇌ UDP-3-O-(beta-hydroxymyristoyl)-N-acetylglucosamine + ACP  (cytosol)
   Genes: ftn:FTN_1478

9. Cmp-3-Deoxy-D-Manno-Oct-2-Ulosonate:Lipid Iva 3-Deoxy-D-Manno-Oct-2-Ulosonate Transferase, EC 2.4.99.12
   CMP-KDO + Lipid IV(A) ⇌ KDO-lipid IV(A) + CMP + H+  (cytosol)
   Genes: ftu:FTT_1561

10. sedoheptulose 7-phosphate isomerase, EC 5.3.1.28
   Sedoheptulose7-phosphate ⇌ D-Glycero-D-manno-heptose7-phosphate  (cytosol)
   Genes: ftu:FTT_1681c

11. D-glycero-alpha-D-manno-heptose 7-phosphate aldose-ketose-isomerase, EC 5.3.1.28
   Sedoheptulose7-phosphate ⇌ (5R)-5-[(1R)-1-hydroxy-2-(phosphonatooxy)ethyl]-alpha-D-lyxopyranose  (cytosol)
   Genes: ftu:FTT_1681c

12. Udp-2,3-Diacylglucosamine Pyrophosphatase, EC 3.6.1.54
   H2O + UDP-2,3-bis(3-hydroxytetradecanoyl)glucosamine → 2 H+ + UMP + Lipid X  (cytosol)
   Genes: fcf:FNFX1_0517

13. Udp-2,3-Bis(3-Hydroxytetradecanoyl)Glucosamine:2,3-Bis-(3-Hydroxytetradecanoyl)-Alpha-D-Glucosaminyl-1-Phosphate 2,3-Bis(3-Hydroxytetradecanoyl)-Glucosaminyltransferase, EC 2.4.1.182
   Lipid X + UDP-2,3-bis(3-hydroxytetradecanoyl)glucosamine ⇌ Lipid A disaccharide + UDP  (cytosol)
   Genes: ftd:AS84_1023 or bacc:BRDCF_p905

14. Lipid-A 4'-Kinase, EC 2.7.1.130
   ATP + Lipid A disaccharide ⇌ ADP + H+ + Lipid IV(A)  (cytosol)
   Genes: nst:Nstercoris_02039 or ftn:FTN_1605

Genes: nst:Nstercoris_02039, ftn:FTN_1605, ftn:FTN_1480, ftn:FTN_0200, ftd:AS84_1023, bacc:BRDCF_p905, ftn:FTN_0683, lyj:FKV23_08795, ftu:FTT_1561, ftn:FTN_0072, ftu:FTT_0231c, ftn:FTN_1478, ftq:RO31_0798, ftq:RO31_0216, ftu:FTT_1681c, fcf:FNFX1_0517, ftn:FTN_0905

Subsystem: Lipopolysaccharide biosynthesis